One subsystem of Skeletal Muscle ['T3(81403)'] (ACabbia/tissueModels-distance), a genome-scale metabolic model of an organism or community that the file does not name: 11 reactions and 10 genes.
The model file names no subsystems; reactions are grouped by the subsystem or pathway that their identifiers have in BiGG, VMH, KEGG or MetaCyc, so a group may be only a fragment of its pathway.

- H2O + NAD(1-) -> ADP-D-ribose(2-) + H+ + nicotinamide in the extracellular space. NAD nucleosidase,extracellular (EC 3.2.2.5, 3.2.2.6, 3.5.1.-), encoded by HGNC:1667.
- H2O + NADP(3-) -> ADP-D-ribose 2'-phosphate(4-) + H+ + nicotinamide in the extracellular space. NADP nucleosidase,extracellular (EC 3.2.2.6), encoded by HGNC:1667.
- phosphate + N-ribosylnicotinamide <-> H+ + nicotinamide + alpha-D-ribose 1-phosphate(2-) in the cytoplasm. purine-nucleoside phosphorylase (EC 2.4.2, 2.4.2.1), encoded by HGNC:7892.
- H+ + nicotinamide + 5-O-phosphonato-alpha-D-ribofuranosyl diphosphate(5-) -> NMN(-) + diphosphate(3-) in the cytoplasm. NMN synthetase (EC 2.4.2.12), encoded by HGNC:30092.
- H2O + NMN(-) <-> ammonium + nicotinate D-ribonucleotide(2-) in the cytoplasm. Nicotinamide-D-ribonucleotide amidohydrolase Nicotinate and nicotinamide metabolism EC:3.5.1.42, no gene assigned.
- H2O + nicotinate D-ribonucleotide(2-) -> D-ribosylnicotinate + phosphate in the cytoplasm. Nicotinate D-ribonucleotide phosphohydrolase (EC 3.1.3.-, 3.1.3.5), encoded by HGNC:17144 or HGNC:17818 or HGNC:17820 or HGNC:8021 or HGNC:8022.
- ATP(4-) + D-ribosylnicotinate -> ADP(3-) + H+ + nicotinate D-ribonucleotide(2-) in the cytoplasm. Nicotinate D-ribonucleotide synthase (ATP) (EC 2.7.1.173), no gene assigned.
- deamido-NAD(+) + H2O <-> AMP(2-) + 2 H+ + nicotinate D-ribonucleotide(2-) in the cytoplasm. Deamino-NAD+ nucleotidohydrolase Nicotinate and nicotinamide metabolism EC:3.6.1.9, no gene assigned.
- S-adenosyl-L-methionine + nicotinamide -> 1-methylnicotinamide + S-adenosyl-L-homocysteine in the cytoplasm. Nicotinamide N-methyltransferase (EC 2.1.1.1), encoded by HGNC:7861.
- H+ + nicotinic acid + alpha-D-ribose 1-phosphate(2-) -> D-ribosylnicotinate + phosphate in the cytoplasm. nucleotide phosphatase (EC 2.4.2.1), encoded by HGNC:7892.
- H+ [cytoplasm] + NADH(2-) [mitochondrion] + NADP(3-) [mitochondrion] -> H+ [mitochondrion] + NAD(1-) [mitochondrion] + NADPH(4-) [mitochondrion]. NAD(P) transhydrogenase (EC 1.6.1.2, 1.6.1.5), encoded by HGNC:7863.

Subsystem: NAD Metabolism